GCF_902166045.1 (pascalaldo/bigg_models_data): Carbohydrate Metabolism
Organism: an organism or community that the file does not name
8 reactions and 9 genes.
The model file names no subsystems; reactions are grouped by the subsystem or pathway that their identifiers have in BiGG, VMH, KEGG or MetaCyc, so a group may be only a fragment of its pathway.

1. 6-phospho-beta-galactosidase
   H2O + Lactose-6-phosphate ⇌ D-Galactose 6-phosphate + Beta-D-Glucose  (cytosol)
   Genes: CLOINNGCF_902166045_14050

2. Arbutin 6-phosphate glucohydrolase
   Arbutin 6-phosphate + H2O → Beta D glucose 6 phosphate + Hydroquinone  (cytosol)
   Genes: CLOINNGCF_902166045_19575

3. Arabino-3-hexulose-6-P Isomerase
   D-Fructose 6-phosphate → Arabino-3-hexulose-6-P  (cytosol)
   Genes: CLOINNGCF_902166045_05525

4. Ribulose-5-P Synthetase
   Arabino-3-hexulose-6-P → Formaldehyde + D-Ribulose 5-phosphate  (cytosol)
   Genes: CLOINNGCF_902166045_05530

5. N-acetyl-D-mannosamine kinase
   N-Acetyl-D-mannosamine + ATP → N-Acetyl-D-mannosamine 6-phosphate + ADP + H+  (cytosol)
   Genes: CLOINNGCF_902166045_07130

6. Aldose 1-epimerase, EC 5.1.3.3
   Alpha D-glucose ⇌ D-Glucose  (cytosol)
   Genes: CLOINNGCF_902166045_23110

7. Phosphoglycolate phosphatase
   2-Phosphoglycolate + H2O → Glycolate + Phosphate  (cytosol)
   Genes: CLOINNGCF_902166045_06915 or CLOINNGCF_902166045_12210

8. Ribokinase reversible
   ATP + D-Ribose → ADP + Alpha-D-Ribose 5-phosphate + H+  (cytosol)
   Genes: CLOINNGCF_902166045_09545

Genes: CLOINNGCF_902166045_14050, CLOINNGCF_902166045_19575, CLOINNGCF_902166045_05525, CLOINNGCF_902166045_07130, CLOINNGCF_902166045_23110, CLOINNGCF_902166045_06915, CLOINNGCF_902166045_12210, CLOINNGCF_902166045_09545, CLOINNGCF_902166045_05530